Core_model_1_0_0_alpha (Toepfer-Lab/C3-C4_spectrum): pyrimidineribonucleotidesinterconversion
Organism: an organism or community that the file does not name
3 reactions.

1. UDPKIN-RXN:NIL (UDPKIN_RXN_c), EC 2.7.4.6
   ATP + UDP <=> UTP + ADP  (cytoplasm)

2. UDPKIN-RXN:NIL (UDPKIN_RXN_p), EC 2.7.4.6
   UDP + ATP <=> UTP + ADP  (plastid)

3. CTPSYN-RXN:CTP synthetase (CTPSYN_RXN_p), EC 6.3.4.2
   UTP + H2O + L-Glutamine + ATP => L-Glutamate + ADP + 2 H+ + CTP + Pi  (plastid)